Metabolic pathways - Malaciobacter canalis (part 4 of 6)
KEGG pathway acaa01100
Organism: Malaciobacter canalis (Prokaryotes > Bacteria > Campylobacterota > Malaciobacter)
Genes are placed on KEGG's reference pathway by orthology. The organism may not use every step.

Cobalamin biosynthesis, aerobic, uroporphyrinogen III => precorrin 2 => cobyrinate a,c-diamide (module M00925, partly present):
Step 8: Precorrin 6Y <=> Precorrin 8X. 2 S-Adenosyl-L-methionine + Precorrin 6Y <=> 2 S-Adenosyl-L-homocysteine + Precorrin 8X + CO2 (R05149, EC 2.1.1.132). Catalysed by precorrin-6B C5,15-methyltransferase / cobalt-precorrin-6B C5,C15-methyltransferase: cbiET.
Step 9: Precorrin 8X <=> Hydrogenobyrinate (R05177, EC 5.4.99.61). Catalysed by precorrin-8X/cobalt-precorrin-8 methylmutase: cbiC.
Step 10: Hydrogenobyrinate <=> Hydrogenobyrinate a,c diamide. Hydrogenobyrinate + 2 L-Glutamine + 2 ATP + 2 H2O <=> Hydrogenobyrinate a,c diamide + 2 Orthophosphate + 2 L-Glutamate + 2 ADP (R05224, EC 6.3.5.9). Catalysed by cobyrinic acid a,c-diamide synthase: cbiA.
Step 11: Hydrogenobyrinate a,c diamide <=> Cob(II)yrinate a,c diamide. Reaction R05227. No gene is listed for this step.

Thiamine biosynthesis, prokaryotes, AIR (+ DXP/tyrosine) => TMP/TPP (module M00127, partly present):
Step 1: Sulfur-carrier protein <=> Adenylyl-[sulfur-carrier protein]. Reaction R07459. No gene is listed for this step.
Step 2: Adenylyl-[sulfur-carrier protein] <=> Thiocarboxy-[sulfur-carrier protein]. [Enzyme]-S-sulfanylcysteine + Adenylyl-[sulfur-carrier protein] + Reduced acceptor <=> AMP + Thiocarboxy-[sulfur-carrier protein] + [Enzyme]-cysteine + Acceptor (R07461, EC 2.8.1.4). Catalysed by tRNA uracil 4-sulfurtransferase: thiI (ACAN_1563).
Step 3: New starting compound: L-Tyrosine <=> Iminoglycine. Reaction R10246. No gene is listed for this step.
Step 4: 1-Deoxy-D-xylulose 5-phosphate + Iminoglycine + Thiocarboxy-[sulfur-carrier protein] <=> 2-[(2R,5Z)-2-Carboxy-4-methylthiazol-5(2H)-ylidene]ethyl phosphate. 1-Deoxy-D-xylulose 5-phosphate + Iminoglycine + Thiocarboxy-[sulfur-carrier protein] <=> 2-[(2R,5Z)-2-Carboxy-4-methylthiazol-5(2H)-ylidene]ethyl phosphate + Sulfur-carrier protein + 2 H2O (R10247, EC 2.8.1.10). Catalysed by thiazole synthase: thiG (ACAN_0276).
Step 5: 2-[(2R,5Z)-2-Carboxy-4-methylthiazol-5(2H)-ylidene]ethyl phosphate <=> 2-(2-Carboxy-4-methylthiazol-5-yl)ethyl phosphate. Reaction R09977. No gene is listed for this step.
Step 6: New starting compound: Aminoimidazole ribotide <=> 4-Amino-2-methyl-5-(phosphooxymethyl)pyrimidine. Aminoimidazole ribotide + S-Adenosyl-L-methionine <=> 4-Amino-2-methyl-5-(phosphooxymethyl)pyrimidine + 5'-Deoxyadenosine + L-Methionine + Formate + CO (R03472, EC 4.1.99.17). Catalysed by phosphomethylpyrimidine synthase: thiC (ACAN_0176).
Step 7: 4-Amino-2-methyl-5-(phosphooxymethyl)pyrimidine <=> 4-Amino-5-hydroxymethyl-2-methylpyrimidine diphosphate. ATP + 4-Amino-2-methyl-5-(phosphooxymethyl)pyrimidine <=> ADP + 4-Amino-5-hydroxymethyl-2-methylpyrimidine diphosphate (R04509, EC 2.7.4.7). Catalysed by hydroxymethylpyrimidine/phosphomethylpyrimidine kinase: thiD (ACAN_2158).
Step 8: 4-Amino-5-hydroxymethyl-2-methylpyrimidine diphosphate + 2-(2-Carboxy-4-methylthiazol-5-yl)ethyl phosphate <=> Thiamin monophosphate. 4-Amino-5-hydroxymethyl-2-methylpyrimidine diphosphate + 2-(2-Carboxy-4-methylthiazol-5-yl)ethyl phosphate <=> Thiamin monophosphate + Diphosphate + CO2 (R10712, EC 2.5.1.3). Catalysed by thiamine-phosphate pyrophosphorylase: ACAN_0427, thiE (ACAN_0606), ACAN_1305.
Step 9: Thiamin monophosphate <=> Thiamin diphosphate. ATP + Thiamin monophosphate <=> ADP + Thiamin diphosphate (R00617, EC 2.7.4.16). Catalysed by thiamine-monophosphate kinase: thiL (ACAN_0961).

De novo pyrimidine biosynthesis, glutamine (+ PRPP) => UMP (module M00051, partly present):
Step 1: L-Glutamine <=> Carbamoyl phosphate. 2 ATP + L-Glutamine + HCO3- + H2O <=> 2 ADP + Orthophosphate + L-Glutamate + Carbamoyl phosphate (R00575, EC 6.3.5.5). Catalysed by carbamoyl-phosphate synthase large subunit: carB (ACAN_1223); carbamoyl-phosphate synthase small subunit: carA (ACAN_0171).
Step 2: Carbamoyl phosphate <=> N-Carbamoyl-L-aspartate. Carbamoyl phosphate + L-Aspartate <=> Orthophosphate + N-Carbamoyl-L-aspartate (R01397, EC 2.1.3.2). Catalysed by aspartate carbamoyltransferase catalytic subunit: pyrB (ACAN_2448).
Step 3: N-Carbamoyl-L-aspartate <=> (S)-Dihydroorotate. (S)-Dihydroorotate + H2O <=> N-Carbamoyl-L-aspartate (R01993, EC 3.5.2.3). Catalysed by dihydroorotase: pyrC (ACAN_2546).
Step 4: (S)-Dihydroorotate <=> Orotate. (S)-Dihydroorotate + Quinone <=> Orotate + Hydroquinone (R01868, EC 1.3.5.2). Catalysed by dihydroorotate dehydrogenase: pyrD (ACAN_1825).
Step 5: Orotate + 5-Phospho-alpha-D-ribose 1-diphosphate <=> Orotidine 5'-phosphate. Orotidine 5'-phosphate + Diphosphate <=> Orotate + 5-Phospho-alpha-D-ribose 1-diphosphate (R01870, EC 2.4.2.10). Catalysed by orotate phosphoribosyltransferase: pyrE (ACAN_2751).
Step 6: Orotidine 5'-phosphate <=> UMP. Orotidine 5'-phosphate <=> UMP + CO2 (R00965, EC 4.1.1.23). Catalysed by orotidine-5'-phosphate decarboxylase: pyrF (ACAN_0210).

Pyrimidine deoxyribonucleotide biosynthesis, UDP => dTTP (module M00938, partly present):
Step 1: UDP <=> dUDP. Reaction R02018 (nrdA, nrdB), as in step 7 of module M00053.
Step 2: dUDP <=> dUTP. Reaction R02331 (ndk), as in step 8 of module M00053.
Step 3: dUTP <=> dUMP. Reaction R02100. No gene is listed for this step.
Step 4: dUMP <=> dTMP. dUMP + 5,10-Methylenetetrahydrofolate <=> Dihydrofolate + dTMP (R02101, EC 2.1.1.45). Catalysed by thymidylate synthase: thyA (ACAN_2413).
Step 5: dTMP <=> dTDP. ATP + dTMP <=> ADP + dTDP (R02094, EC 2.7.4.9). Catalysed by dTMP kinase: tmk (ACAN_1687).
Step 6: dTDP <=> dTTP. ATP + dTDP <=> ADP + dTTP (R02093, EC 2.7.4.6). Catalysed by nucleoside-diphosphate kinase: ndk.

Pyridoxal phosphate biosynthesis, erythrose-4P => pyridoxal-P (module M00124, partly present):
Step 1: D-Erythrose 4-phosphate <=> 4-Phospho-D-erythronate. Reaction R01825. No gene is listed for this step.
Step 2: 4-Phospho-D-erythronate <=> 2-Oxo-3-hydroxy-4-phosphobutanoate. Reaction R04210. No gene is listed for this step.
Step 3: 2-Oxo-3-hydroxy-4-phosphobutanoate <=> O-Phospho-4-hydroxy-L-threonine. Reaction R05085. No gene is listed for this step.
Step 4: O-Phospho-4-hydroxy-L-threonine <=> 2-Amino-3-oxo-4-phosphonooxybutyrate. O-Phospho-4-hydroxy-L-threonine + NAD+ <=> 2-Amino-3-oxo-4-phosphonooxybutyrate + NADH + H+ (R05681, EC 1.1.1.262). Catalysed by 4-hydroxythreonine-4-phosphate dehydrogenase: pdxA (ACAN_0847).
Step 5: 2-Amino-3-oxo-4-phosphonooxybutyrate <=> 3-Amino-2-oxopropyl phosphate. 2-Amino-3-oxo-4-phosphonooxybutyrate <=> 3-Amino-2-oxopropyl phosphate + CO2 (R07406, EC 1.1.1.262). Catalysed by 4-hydroxythreonine-4-phosphate dehydrogenase: pdxA.
Step 6: 3-Amino-2-oxopropyl phosphate <=> Pyridoxine phosphate. 3-Amino-2-oxopropyl phosphate + 1-Deoxy-D-xylulose 5-phosphate <=> Pyridoxine phosphate + Orthophosphate + 2 H2O (R05838, EC 2.6.99.2). Catalysed by pyridoxine 5-phosphate synthase: pdxJ (ACAN_0848).
Step 7: Pyridoxine phosphate <=> Pyridoxal phosphate. Pyridoxine phosphate + Oxygen <=> Hydrogen peroxide + Pyridoxal phosphate (R00278, EC 1.4.3.5). Catalysed by pyridoxamine 5'-phosphate oxidase: pdxH (ACAN_1704).

Adenine ribonucleotide degradation, AMP => Urate (module M00958, partly present):
Step 1: AMP <=> IMP. Reaction R00181. No gene is listed for this step.
Step 2: IMP <=> Inosine. IMP + H2O <=> Inosine + Orthophosphate (R01126, EC 3.1.3.5). Catalysed by 5'/3'-nucleotidase: umpG (ACAN_2730).
Step 3: From the substrate of step 1: AMP <=> Adenosine. AMP + H2O <=> Adenosine + Orthophosphate (R00183, EC 3.1.3.5). Catalysed by 5'/3'-nucleotidase: umpG.
Step 4: Adenosine <=> Inosine. Adenosine + H2O <=> Inosine + Ammonia (R01560, EC 3.5.4.4). Catalysed by purine-nucleoside/S-methyl-5'-thioadenosine phosphorylase / adenosine deaminase: ACAN_1558.
Step 5: Inosine <=> Hypoxanthine. Inosine + Orthophosphate <=> Hypoxanthine + alpha-D-Ribose 1-phosphate (R01863, EC 2.4.2.1). Catalysed by purine-nucleoside/S-methyl-5'-thioadenosine phosphorylase / adenosine deaminase: ACAN_1558; purine/pyrimidine-nucleoside phosphorylase: ACAN_0906.
Step 6: Hypoxanthine <=> Xanthine. Reaction R01768 or R01769. No gene is listed for this step.
Step 7: Xanthine <=> Urate. Reaction R02103 or R02107. No gene is listed for this step.

Tyrosine biosynthesis, chorismate => HPP => tyrosine (module M00025, partly present):
Step 1: Chorismate <=> Prephenate (R01715, EC 5.4.99.5). Catalysed by chorismate mutase / prephenate dehydratase: pheA (ACAN_0344).
Step 2: Prephenate <=> 3-(4-Hydroxyphenyl)pyruvate. Prephenate + NAD+ <=> 3-(4-Hydroxyphenyl)pyruvate + CO2 + NADH + H+ (R01728, EC 1.3.1.12). Catalysed by prephenate dehydrogenase: tyrA (ACAN_1432).
Step 3: 3-(4-Hydroxyphenyl)pyruvate <=> L-Tyrosine. L-Tyrosine + 2-Oxoglutarate <=> 3-(4-Hydroxyphenyl)pyruvate + L-Glutamate (R00734, EC 2.6.1.1, 2.6.1.9). Catalysed by aspartate aminotransferase: aspB (ACAN_1768); histidinol-phosphate aminotransferase: hisC.

C10-C20 isoprenoid biosynthesis, bacteria (module M00364, partly present):
Step 1: Dimethylallyl diphosphate + Isopentenyl diphosphate <=> Geranyl diphosphate. Dimethylallyl diphosphate + Isopentenyl diphosphate <=> Diphosphate + Geranyl diphosphate (R01658, EC 2.5.1.1). Catalysed by geranylgeranyl diphosphate synthase, type II: ispA (ACAN_0595).
Step 2: Geranyl diphosphate + Isopentenyl diphosphate <=> trans,trans-Farnesyl diphosphate. Geranyl diphosphate + Isopentenyl diphosphate <=> Diphosphate + trans,trans-Farnesyl diphosphate (R02003, EC 2.5.1.10). Catalysed by geranylgeranyl diphosphate synthase, type II: ispA.
Step 3: trans,trans-Farnesyl diphosphate + Isopentenyl diphosphate <=> Geranylgeranyl diphosphate. trans,trans-Farnesyl diphosphate + Isopentenyl diphosphate <=> Diphosphate + Geranylgeranyl diphosphate (R02061, EC 2.5.1.29). Catalysed by geranylgeranyl diphosphate synthase, type II: ispA.

Polyamine biosynthesis, arginine => agmatine => putrescine => spermidine (module M00133, partly present):
Step 1: L-Arginine <=> Agmatine. L-Arginine <=> Agmatine + CO2 (R00566, EC 4.1.1.19). Catalysed by arginine decarboxylase: speA (ACAN_1689).
Step 2: Agmatine <=> Putrescine. Agmatine + H2O <=> Putrescine + Urea (R01157, EC 3.5.3.11). Catalysed by agmatinase: speB (ACAN_1041).
Step 3: New starting compound: S-Adenosyl-L-methionine <=> S-Adenosylmethioninamine. Reaction R00178. No gene is listed for this step.
Step 4: S-Adenosylmethioninamine + Putrescine <=> Spermidine. S-Adenosylmethioninamine + Putrescine <=> 5'-Methylthioadenosine + Spermidine (R01920, EC 2.5.1.16). Catalysed by spermidine synthase: speE (ACAN_0160).

C1-unit interconversion, prokaryotes (module M00140, partly present):
Step 1: Tetrahydrofolate <=> 5,10-Methylenetetrahydrofolate. 5,10-Methylenetetrahydrofolate + Glycine + H2O <=> Tetrahydrofolate + L-Serine (R00945, EC 2.1.2.1). Catalysed by glycine hydroxymethyltransferase: glyA2 (ACAN_0037), glyA1 (ACAN_0851).
Step 2: 5,10-Methylenetetrahydrofolate <=> 5,10-Methenyltetrahydrofolate. 5,10-Methylenetetrahydrofolate + NADP+ <=> 5,10-Methenyltetrahydrofolate + NADPH (R01220, EC 1.5.1.5). Catalysed by methylenetetrahydrofolate dehydrogenase (NADP+) / methenyltetrahydrofolate cyclohydrolase: folD (ACAN_0834).
Step 3: 5,10-Methenyltetrahydrofolate <=> 10-Formyltetrahydrofolate. 5,10-Methenyltetrahydrofolate + H2O <=> 10-Formyltetrahydrofolate + H+ (R01655, EC 3.5.4.9). Catalysed by methylenetetrahydrofolate dehydrogenase (NADP+) / methenyltetrahydrofolate cyclohydrolase: folD.
Step 4: 10-Formyltetrahydrofolate <=> Tetrahydrofolate. Reaction R00943. No gene is listed for this step.

Assimilatory sulfate reduction, sulfate => H2S (module M00176, partly present):
Step 1: Sulfate <=> Adenylyl sulfate. ATP + Sulfate <=> Diphosphate + Adenylyl sulfate (R00529, EC 2.7.7.4). Catalysed by sulfate adenylyltransferase subunit 1: cysN (ACAN_2776); sulfate adenylyltransferase subunit 2: cysD (ACAN_2775).
Step 2: Adenylyl sulfate <=> 3'-Phosphoadenylyl sulfate. Reaction R00509. No gene is listed for this step.
Step 3: 3'-Phosphoadenylyl sulfate <=> Sulfite. Thioredoxin + 3'-Phosphoadenylyl sulfate <=> Thioredoxin disulfide + Sulfite + Adenosine 3',5'-bisphosphate (R02021, EC 1.8.4.8). Catalysed by phosphoadenosine phosphosulfate reductase: cysH (ACAN_2774).
Step 4: Sulfite <=> Hydrogen sulfide. Hydrogen sulfide + 6 Oxidized ferredoxin + 3 H2O <=> Sulfite + 6 Reduced ferredoxin + 6 H+ (R00859, EC 1.8.7.1). Catalysed by sulfite reductase (ferredoxin): nirA (ACAN_2394), cysI (ACAN_2777).

Isoleucine biosynthesis, pyruvate => 2-oxobutanoate (module M00535, partly present):
Step 1: Pyruvate <=> (R)-2-Methylmalate. Reaction R07399. No gene is listed for this step.
Step 2: (R)-2-Methylmalate <=> 2-Methylmaleate. (R)-2-Methylmalate <=> 2-Methylmaleate + H2O (R03896, EC 4.2.1.35). Catalysed by 3-isopropylmalate/(R)-2-methylmalate dehydratase large subunit: leuC; 3-isopropylmalate/(R)-2-methylmalate dehydratase small subunit: leuD.
Step 3: 2-Methylmaleate <=> D-erythro-3-Methylmalate. 2-Methylmaleate + H2O <=> D-erythro-3-Methylmalate (R03898, EC 4.2.1.35). Catalysed by 3-isopropylmalate/(R)-2-methylmalate dehydratase large subunit: leuC; 3-isopropylmalate/(R)-2-methylmalate dehydratase small subunit: leuD.
Step 4: D-erythro-3-Methylmalate <=> 2-Oxobutanoate. 2-Oxobutanoate + CO2 + NADH + H+ <=> D-erythro-3-Methylmalate + NAD+ (R00994, EC 1.1.1.85). Catalysed by 3-isopropylmalate dehydrogenase: leuB.

Lipoic acid biosynthesis, plants and bacteria, octanoyl-ACP => dihydrolipoyl-E2/H (module M00881, partly present):
Step 1: Octanoyl-[acp] <=> [Lipoyl-carrier protein E2]-N6-octanoyl-L-lysine. Reaction R12427. No gene is listed for this step.
Step 2: [Lipoyl-carrier protein E2]-N6-octanoyl-L-lysine <=> Enzyme N6-(dihydrolipoyl)lysine. [Lipoyl-carrier protein E2]-N6-octanoyl-L-lysine + [Fe-S] cluster scaffold protein carrying a [4Fe-4S]2+ cluster + 2 S-Adenosyl-L-methionine + 2 Reduced [2Fe-2S] ferredoxin + 8 H+ <=> Enzyme N6-(dihydrolipoyl)lysine + [Fe-S] cluster scaffold protein + 2 Hydrogen sulfide + 4 Fe2+ + 2 L-Methionine + 2 5'-Deoxyadenosine + 2 Oxidized [2Fe-2S] ferredoxin (R12423, EC 2.8.1.8). Catalysed by lipoyl synthase: lipA (ACAN_1778).
Step 3: From the substrate of step 1: Octanoyl-[acp] <=> [Glycine cleavage system H]-N6-octanoyl-L-lysine. Octanoyl-[acp] + Glycine cleavage system H <=> [Glycine cleavage system H]-N6-octanoyl-L-lysine + Acyl-carrier protein (R12428, EC 2.3.1.181). Catalysed by lipoyl(octanoyl) transferase: lplA (ACAN_1777).
Step 4: [Glycine cleavage system H]-N6-octanoyl-L-lysine <=> Dihydrolipoylprotein. [Glycine cleavage system H]-N6-octanoyl-L-lysine + [Fe-S] cluster scaffold protein carrying a [4Fe-4S]2+ cluster + 2 S-Adenosyl-L-methionine + 2 Reduced [2Fe-2S] ferredoxin + 8 H+ <=> Dihydrolipoylprotein + [Fe-S] cluster scaffold protein + 2 Hydrogen sulfide + 4 Fe2+ + 2 L-Methionine + 2 5'-Deoxyadenosine + 2 Oxidized [2Fe-2S] ferredoxin (R12424, EC 2.8.1.8). Catalysed by lipoyl synthase: lipA.

Thiamine salvage pathway, HMP/HET => TMP (module M00899, partly present):
Step 1: 5-(2-Hydroxyethyl)-4-methylthiazole <=> 4-Methyl-5-(2-phosphooxyethyl)thiazole. Reaction R04448. No gene is listed for this step.
Step 2: New starting compound: 4-Amino-5-hydroxymethyl-2-methylpyrimidine <=> 4-Amino-2-methyl-5-(phosphooxymethyl)pyrimidine. ATP + 4-Amino-5-hydroxymethyl-2-methylpyrimidine <=> ADP + 4-Amino-2-methyl-5-(phosphooxymethyl)pyrimidine (R03471, EC 2.7.1.49). Catalysed by hydroxymethylpyrimidine/phosphomethylpyrimidine kinase: thiD.
Step 3: 4-Amino-2-methyl-5-(phosphooxymethyl)pyrimidine <=> 4-Amino-5-hydroxymethyl-2-methylpyrimidine diphosphate. Reaction R04509 (thiD), as in step 7 of module M00127.
Step 4: 4-Amino-5-hydroxymethyl-2-methylpyrimidine diphosphate + 4-Methyl-5-(2-phosphooxyethyl)thiazole <=> Thiamin monophosphate. 4-Amino-5-hydroxymethyl-2-methylpyrimidine diphosphate + 4-Methyl-5-(2-phosphooxyethyl)thiazole <=> Diphosphate + Thiamin monophosphate (R03223, EC 2.5.1.3). Catalysed by thiamine-phosphate pyrophosphorylase: ACAN_0427, thiE, ACAN_1305.

CMP-Pse5Ac7Ac biosynthesis, UDP-GlcNAc => CMP-Pse5Ac7Ac (module M01007, partly present):
Step 1: UDP-N-acetyl-alpha-D-glucosamine <=> UDP-2-acetamido-2,6-dideoxy-beta-L-arabino-hexos-4-ulose. UDP-N-acetyl-alpha-D-glucosamine <=> UDP-2-acetamido-2,6-dideoxy-beta-L-arabino-hexos-4-ulose + H2O (R09697, EC 4.2.1.115). Catalysed by UDP-N-acetylglucosamine 4,6-dehydratase: pseB (ACAN_2672).
Step 2: UDP-2-acetamido-2,6-dideoxy-beta-L-arabino-hexos-4-ulose <=> UDP-4-amino-4,6-dideoxy-N-acetyl-beta-L-altrosamine. Reaction R09825. No gene is listed for this step.
Step 3: UDP-4-amino-4,6-dideoxy-N-acetyl-beta-L-altrosamine <=> UDP-2,4-bis(acetamido)-2,4,6-trideoxy-beta-L-altropyranose. Reaction R09842. No gene is listed for this step.
Step 4: UDP-2,4-bis(acetamido)-2,4,6-trideoxy-beta-L-altropyranose <=> 2,4-Bis(acetamido)-2,4,6-trideoxy-beta-L-altropyranose. UDP-2,4-bis(acetamido)-2,4,6-trideoxy-beta-L-altropyranose + H2O <=> 2,4-Bis(acetamido)-2,4,6-trideoxy-beta-L-altropyranose + UDP (R09834, EC 3.6.1.57). Catalysed by UDP-2,4-diacetamido-2,4,6-trideoxy-beta-L-altropyranose hydrolase: pseG (ACAN_2668).
Step 5: 2,4-Bis(acetamido)-2,4,6-trideoxy-beta-L-altropyranose <=> Pseudaminic acid. 2,4-Bis(acetamido)-2,4,6-trideoxy-beta-L-altropyranose + Phosphoenolpyruvate + H2O <=> Pseudaminic acid + Orthophosphate (R09841, EC 2.5.1.97). Catalysed by pseudaminic acid synthase: pseI (ACAN_2663).
Step 6: Pseudaminic acid <=> CMP-pseudaminic acid. Reaction R09843. No gene is listed for this step.

Serine biosynthesis, glycerate-3P => serine (module M00020, partly present):
Step 1: 3-Phospho-D-glycerate <=> 3-Phosphonooxypyruvate. 3-Phospho-D-glycerate + NAD+ <=> 3-Phosphonooxypyruvate + NADH + H+ (R01513, EC 1.1.1.95). Catalysed by D-3-phosphoglycerate dehydrogenase / 2-oxoglutarate reductase: serA (ACAN_0401).
Step 2: 3-Phosphonooxypyruvate <=> O-Phospho-L-serine. Reaction R04173. No gene is listed for this step.
Step 3: O-Phospho-L-serine <=> L-Serine. O-Phospho-L-serine + H2O <=> L-Serine + Orthophosphate (R00582, EC 3.1.3.3). Catalysed by phosphoserine phosphatase: serB (ACAN_2524).

UDP-Glc biosynthesis, Glc => UDP-Glc (module M00549, partly present):
Step 1: alpha-D-Glucose <=> alpha-D-Glucose 6-phosphate. Reaction R01786 or R02189. No gene is listed for this step.
Step 2: alpha-D-Glucose 6-phosphate <=> D-Glucose 1-phosphate. D-Glucose 1-phosphate <=> alpha-D-Glucose 6-phosphate (R00959, EC 5.4.2.2). Catalysed by phosphomannomutase / phosphoglucomutase: ACAN_0026.
Step 3: D-Glucose 1-phosphate <=> UDP-glucose. UTP + D-Glucose 1-phosphate <=> Diphosphate + UDP-glucose (R00289, EC 2.7.7.9). Catalysed by UTP--glucose-1-phosphate uridylyltransferase: galU (ACAN_0857).

Guanine ribonucleotide degradation, GMP => Urate (module M00959, partly present):
Step 1: GMP <=> Guanosine. GMP + H2O <=> Guanosine + Orthophosphate (R01227, EC 3.1.3.5). Catalysed by 5'/3'-nucleotidase: umpG.
Step 2: Guanosine <=> Guanine. Guanosine + Orthophosphate <=> Guanine + alpha-D-Ribose 1-phosphate (R02147, EC 2.4.2.1). Catalysed by purine-nucleoside/S-methyl-5'-thioadenosine phosphorylase / adenosine deaminase: ACAN_1558; purine/pyrimidine-nucleoside phosphorylase: ACAN_0906.
Step 3: Guanine <=> Xanthine. Reaction R01676. No gene is listed for this step.
Step 4: Xanthine <=> Urate. Reaction R02103 or R02107. No gene is listed for this step.

GDP-DDmanHep biosynthesis, sedoheptulose-7P => GDP-DDmanHep (module M01028, partly present):
Step 1: Sedoheptulose 7-phosphate <=> D-glycero-alpha-D-manno-Heptose 7-phosphate (R09769, EC 5.3.1.28). Catalysed by D-sedoheptulose 7-phosphate isomerase: gmhA.
Step 2: D-glycero-alpha-D-manno-Heptose 7-phosphate <=> D-glycero-alpha-D-manno-Heptose 1,7-bisphosphate. Reaction R09770. No gene is listed for this step.
Step 3: D-glycero-alpha-D-manno-Heptose 1,7-bisphosphate <=> D-glycero-alpha-D-manno-Heptose 1-phosphate. D-glycero-alpha-D-manno-Heptose 1,7-bisphosphate + H2O <=> D-glycero-alpha-D-manno-Heptose 1-phosphate + Orthophosphate (R09771, EC 3.1.3.83). Catalysed by D-glycero-D-manno-heptose 1,7-bisphosphate phosphatase: gmhB.
Step 4: D-glycero-alpha-D-manno-Heptose 1-phosphate <=> GDP-D-glycero-alpha-D-manno-heptose. Reaction R09772. No gene is listed for this step.

Further reactions:
Palmitoyl-CoA <=> trans-Hexadec-2-enoyl-CoA. Palmitoyl-CoA + FAD <=> trans-Hexadec-2-enoyl-CoA + FADH2 (R01279, EC 1.3.99.-). Catalysed by acyl-CoA dehydrogenase: fadE (ACAN_1141).
Tetradecanoyl-CoA <=> trans-Tetradec-2-enoyl-CoA. Tetradecanoyl-CoA + FAD <=> trans-Tetradec-2-enoyl-CoA + FADH2 (R03990, EC 1.3.99.-). Catalysed by acyl-CoA dehydrogenase: fadE.
Lauroyl-CoA <=> 2-trans-Dodecenoyl-CoA. Lauroyl-CoA + FAD <=> 2-trans-Dodecenoyl-CoA + FADH2 (R03857, EC 1.3.99.-). Catalysed by acyl-CoA dehydrogenase: fadE.
Decanoyl-CoA <=> trans-Dec-2-enoyl-CoA. Decanoyl-CoA + FAD <=> trans-Dec-2-enoyl-CoA + FADH2 (R04754, EC 1.3.99.-). Catalysed by acyl-CoA dehydrogenase: fadE.
Octanoyl-CoA <=> trans-Oct-2-enoyl-CoA. Octanoyl-CoA + FAD <=> trans-Oct-2-enoyl-CoA + FADH2 (R03777, EC 1.3.99.-). Catalysed by acyl-CoA dehydrogenase: fadE.
Hexanoyl-CoA <=> trans-Hex-2-enoyl-CoA. Hexanoyl-CoA + FAD <=> trans-Hex-2-enoyl-CoA + FADH2 (R04751, EC 1.3.99.-). Catalysed by acyl-CoA dehydrogenase: fadE.
Butanoyl-CoA <=> Crotonoyl-CoA. Butanoyl-CoA + FAD <=> FADH2 + Crotonoyl-CoA (R01175, EC 1.3.99.-). Catalysed by acyl-CoA dehydrogenase: fadE.
Propenoyl-CoA <=> Propanoyl-CoA. Propanoyl-CoA + NADP+ <=> Propenoyl-CoA + NADPH + H+ (R00919, EC 1.3.1.-). Catalysed by acrylyl-CoA reductase (NADPH): ACAN_0042.
L-erythro-3-Methylmalyl-CoA <=> 2-Methylfumaryl-CoA. L-erythro-3-Methylmalyl-CoA <=> 2-Methylfumaryl-CoA + H2O (R05076, EC 4.2.1.148). Catalysed by 2-methylfumaryl-CoA hydratase: ACAN_1329.
2-Hydroxymuconate <=> gamma-Oxalocrotonate (R03966, EC 5.3.2.6). Catalysed by 4-oxalocrotonate tautomerase: ACAN_1996.
2-Hydroxy-5-methyl-cis,cis-muconate <=> 2-Oxo-5-methyl-cis-muconate (R05389, EC 5.3.2.6). Catalysed by 4-oxalocrotonate tautomerase: ACAN_1996.
Pyruvate <=> Oxaloacetate. ATP + Pyruvate + HCO3- <=> ADP + Orthophosphate + Oxaloacetate (R00344, EC 6.4.1.1). Catalysed by pyruvate carboxylase subunit A: pycA (ACAN_1107); pyruvate carboxylase subunit B: oadA (ACAN_1417).
(R)-3-Hydroxybutanoyl-CoA <=> Crotonoyl-CoA. (R)-3-Hydroxybutanoyl-CoA <=> Crotonoyl-CoA + H2O (R03027, EC 4.2.1.55). Catalysed by 3-hydroxybutyryl-CoA dehydratase: ACAN_0879.
2-Oxoglutarate <=> L-Glutamate. L-Glutamate + NADP+ + H2O <=> 2-Oxoglutarate + Ammonia + NADPH + H+ (R00248, EC 1.4.1.13). Catalysed by glutamate synthase (NADPH) large chain: gltB (ACAN_1985); glutamate synthase (NADPH) small chain: ACAN_0021, gltD (ACAN_1984).
L-Glutamate <=> L-threo-3-Methylaspartate. L-threo-3-Methylaspartate <=> L-Glutamate (R00262, EC 5.4.99.1). Catalysed by methylaspartate mutase sigma subunit: gmuS (ACAN_1584); methylaspartate mutase epsilon subunit: gmuE (ACAN_1585).
D-Erythrose 4-phosphate + Glycerone phosphate <=> Sedoheptulose 1,7-bisphosphate. Sedoheptulose 1,7-bisphosphate <=> Glycerone phosphate + D-Erythrose 4-phosphate (R01829, EC 4.1.2.13). Catalysed by fructose-bisphosphate aldolase, class II: fbaA.
L-Methionine <=> S-Adenosyl-L-methionine. Orthophosphate + Diphosphate + S-Adenosyl-L-methionine <=> ATP + L-Methionine + H2O (R00177, EC 2.5.1.6). Catalysed by S-adenosylmethionine synthetase: metK (ACAN_0604).
5'-Methylthioadenosine <=> 5-Methylthio-D-ribose. 5'-Methylthioadenosine + H2O <=> Adenine + 5-Methylthio-D-ribose (R01401, EC 3.2.2.9). Catalysed by adenosylhomocysteine/aminodeoxyfutalosine nucleosidase: pfs.
5'-Methylthioadenosine <=> S-Methyl-5-thio-D-ribose 1-phosphate. 5'-Methylthioadenosine + Orthophosphate <=> Adenine + S-Methyl-5-thio-D-ribose 1-phosphate (R01402, EC 2.4.2.28). Catalysed by purine-nucleoside/S-methyl-5'-thioadenosine phosphorylase / adenosine deaminase: ACAN_1558.
trans-Anhydromevalonate 5-phosphate <=> Isopentenyl phosphate. trans-Anhydromevalonate 5-phosphate <=> Isopentenyl phosphate + CO2 (R12895, EC 4.1.1.126). Catalysed by flavin prenyltransferase: ubiX (ACAN_1685).
5-Oxopentanoate <=> Glutarate. 5-Oxopentanoate + NAD+ + H2O <=> Glutarate + NADH + H+ (R02401, EC 1.2.1.20). Catalysed by succinate-semialdehyde dehydrogenase / glutarate-semialdehyde dehydrogenase: gabD (ACAN_1694).
(S)-2-Hydroxyglutarate <=> 2-Oxoglutarate. (S)-2-Hydroxyglutarate + Quinone <=> 2-Oxoglutarate + Hydroquinone (R12217, EC 1.1.5.13). Catalysed by (S)-2-hydroxyglutarate dehydrogenase: ACAN_0508.
L-2-Aminoadipate <=> 2-Oxoadipate. L-2-Aminoadipate + 2-Oxoglutarate <=> 2-Oxoadipate + L-Glutamate (R01939, EC 2.6.1.39). Catalysed by 2-aminoadipate transaminase: ACAN_1888.
D-Glycerate <=> 2-Phospho-D-glycerate. D-Glycerate + ATP <=> 2-Phospho-D-glycerate + ADP (R08572, EC 2.7.1.165). Catalysed by glycerate 2-kinase: glxK (ACAN_2390).
alpha-D-Glucose 6-phosphate <=> beta-D-Glucose 6-phosphate (R02739, EC 5.3.1.9). Catalysed by glucose-6-phosphate isomerase: pgi.
2-Phosphoglycolate <=> Glycolate. 2-Phosphoglycolate + H2O <=> Glycolate + Orthophosphate (R01334, EC 3.1.3.18). Catalysed by phosphoglycolate phosphatase: ACAN_0230, ACAN_1545, gph (ACAN_2762).
Glycolate + Oxygen <=> Glyoxylate + Hydrogen peroxide (R00475, EC 1.1.3.15). Catalysed by glycolate dehydrogenase FAD-linked subunit: ACAN_0192; glycolate dehydrogenase iron-sulfur subunit: ACAN_1391.
Glyoxylate + L-Glutamate <=> 2-Oxoglutarate + Glycine. Glycine + 2-Oxoglutarate <=> Glyoxylate + L-Glutamate (R00372, EC 2.6.1.-). Catalysed by 2-aminoadipate transaminase: ACAN_1888.
Glyoxylate <=> Glycine. L-Alanine + Glyoxylate <=> Pyruvate + Glycine (R00369, EC 2.6.1.-). Catalysed by 2-aminoadipate transaminase: ACAN_1888.
Glycine <=> Ammonia. Glycine + Tetrahydrofolate + NAD+ <=> 5,10-Methylenetetrahydrofolate + Ammonia + CO2 + NADH + H+ (R01221, EC 1.4.1.27). Catalysed by dihydrolipoyl dehydrogenase: lpdA.
Uridine <=> alpha-D-Ribose 1-phosphate. Uridine + Orthophosphate <=> Uracil + alpha-D-Ribose 1-phosphate (R01876, EC 2.4.2.2). Catalysed by purine/pyrimidine-nucleoside phosphorylase: ACAN_0906.
D-Ribulose 1-phosphate <=> Glycerone phosphate. D-Ribulose 1-phosphate <=> Glycerone phosphate + Glycolaldehyde (R12696, EC 4.1.2.17). Catalysed by L-fuculose-phosphate aldolase: ACAN_1595.
Demethylmenaquinol <=> Menaquinol. Demethylmenaquinol + S-Adenosyl-L-methionine <=> Menaquinol + S-Adenosyl-L-homocysteine (R09736, EC 2.1.1.163). Catalysed by demethylmenaquinone methyltransferase / 2-methoxy-6-polyprenyl-1,4-benzoquinol methylase: ubiE (ACAN_0584).
4-Hydroxybenzoate + all-trans-Polyprenyl diphosphate <=> 4-Hydroxy-3-polyprenylbenzoate. all-trans-Polyprenyl diphosphate + 4-Hydroxybenzoate <=> 4-Hydroxy-3-polyprenylbenzoate + Diphosphate (R05000, EC 2.5.1.39). Catalysed by 4-hydroxybenzoate polyprenyltransferase: ubiA (ACAN_0116).
4-Hydroxy-3-polyprenylbenzoate <=> 2-Polyprenylphenol. 2-Polyprenylphenol + CO2 <=> 4-Hydroxy-3-polyprenylbenzoate (R04985, EC 4.1.1.98). Catalysed by 4-hydroxy-3-polyprenylbenzoate decarboxylase: menA (ACAN_2369); flavin prenyltransferase: ubiX.
2-Methoxy-6-all-trans-polyprenyl-1,4-benzoquinol <=> 5-Methoxy-2-methyl-3-(all-trans-polyprenyl)benzene-1,4-diol. S-Adenosyl-L-methionine + 2-Methoxy-6-all-trans-polyprenyl-1,4-benzoquinol <=> S-Adenosyl-L-homocysteine + 5-Methoxy-2-methyl-3-(all-trans-polyprenyl)benzene-1,4-diol (R09737, EC 2.1.1.201). Catalysed by demethylmenaquinone methyltransferase / 2-methoxy-6-polyprenyl-1,4-benzoquinol methylase: ubiE.
Coproporphyrin III <=> Fe-coproporphyrin III. Fe-coproporphyrin III + 2 H+ <=> Coproporphyrin III + Fe2+ (R11329, EC 4.99.1.9). Catalysed by protoporphyrin/coproporphyrin ferrochelatase: hemH1, hemH2.
L-Leucine <=> 4-Methyl-2-oxopentanoate. L-Leucine + 2-Oxoglutarate <=> 4-Methyl-2-oxopentanoate + L-Glutamate (R01090, EC 2.6.1.42). Catalysed by branched-chain amino acid aminotransferase: ilvE.
D-Mannose 6-phosphate <=> D-Mannose 1-phosphate (R01818, EC 5.4.2.8). Catalysed by phosphomannomutase / phosphoglucomutase: ACAN_0026.
Oxaloacetate <=> L-Aspartate. L-Aspartate + 2-Oxoglutarate <=> Oxaloacetate + L-Glutamate (R00355, EC 2.6.1.1). Catalysed by aspartate aminotransferase: aspB.
Coenzyme M 7-mercaptoheptanoylthreonine-phosphate heterodisulfide <=> Coenzyme B + Coenzyme M. Coenzyme B + Coenzyme M + 2 Reduced ferredoxin + 2 CO2 + 2 H+ <=> Coenzyme M 7-mercaptoheptanoylthreonine-phosphate heterodisulfide + 2 Oxidized ferredoxin + 2 Formate (R11944, EC 1.8.98.6). Catalysed by formate dehydrogenase (coenzyme F420) alpha subunit: fdhH (ACAN_2017).
Anthraniloyl-CoA <=> 2-Methylquinolin-4-ol. Anthraniloyl-CoA + 2 Malonyl-CoA <=> 2-Methylquinolin-4-ol + 3 CO2 + 3 CoA (R12049, EC 2.3.1.-). Catalysed by acyl carrier protein: acpP (ACAN_0410).
Indoleglycerol phosphate <=> Indole. Indoleglycerol phosphate <=> Indole + D-Glyceraldehyde 3-phosphate (R02340, EC 4.2.1.20). Catalysed by tryptophan synthase alpha chain: trpA; tryptophan synthase beta chain: trpB1, trpB2.
Acetate <=> Acetyl-CoA. ATP + Acetate + CoA <=> AMP + Diphosphate + Acetyl-CoA (R00235, EC 6.2.1.1). Catalysed by acetyl-CoA synthetase: ACAN_1330.
UDP-N-acetyl-alpha-D-glucosamine <=> UDP-2-acetamido-4-dehydro-2,6-dideoxyglucose. UDP-N-acetyl-alpha-D-glucosamine <=> UDP-2-acetamido-4-dehydro-2,6-dideoxyglucose + H2O (R10266, EC 4.2.1.135). Catalysed by UDP-N-acetylglucosamine 4,6-dehydratase: ACAN_0901.
L-Histidine <=> Urocanate. L-Histidine <=> Urocanate + Ammonia (R01168, EC 4.3.1.3). Catalysed by histidine ammonia-lyase: ACAN_0568.
L-Threonine <=> 2-Oxobutanoate. L-Threonine <=> 2-Oxobutanoate + Ammonia (R00996, EC 4.3.1.19). Catalysed by threonine dehydratase: ilvA (ACAN_0430).
S-Adenosyl-L-homocysteine <=> S-Ribosyl-L-homocysteine. S-Adenosyl-L-homocysteine + H2O <=> S-Ribosyl-L-homocysteine + Adenine (R00194, EC 3.2.2.9). Catalysed by adenosylhomocysteine/aminodeoxyfutalosine nucleosidase: pfs.
